One subsystem of AGORA2 Enterococcus faecium HF50106, a genome-scale metabolic model of Enterococcus faecium HF50106, version 2.01: 101 reactions and 6 genes.

1. 2-methylpropionyl-ACPmalonyl-[acyl-carrier-protein] C-acyltransferase (decarboxylating), EC 2.3.1.41
   2-methylpropionyl-ACP,isobutyryl-ACP + H+ + Malonyl-[acyl-carrier protein] => 4-methyl-3-oxo-pentanoyl-ACP + acyl carrier protein + CO2  (cytosol)
   Genes: SS1_RS09785 and SS1_RS09805

2. 4-methyl-3-oxo-pentanoyl-ACPNADP+ oxidoreductase, EC 1.1.1.100
   4-methyl-3-oxo-pentanoyl-ACP + H+ + NADPH <=> 4-methyl-3-hydroxy-pentanoyl-ACP + NADP+  (cytosol)
   Genes: SS1_RS09800 or SS1_RS03940

3. 3-methylbutanoyl-ACPmalonyl-[acyl-carrier-protein] C-acyltransferase (decarboxylating), EC 2.3.1.41
   3-methylbutanoyl-ACP,isovaleryl-ACP + H+ + Malonyl-[acyl-carrier protein] => 5-methyl-3-oxo-hexanoyl-ACP + acyl carrier protein + CO2  (cytosol)
   Genes: SS1_RS09805 and SS1_RS09785

4. 5-methyl-3-oxo-hexanoyl-ACPNADP+ oxidoreductase, EC 1.1.1.100
   5-methyl-3-oxo-hexanoyl-ACP + H+ + NADPH <=> 5-methyl-3-hydroxy-hexanoyl-ACP + NADP+  (cytosol)
   Genes: SS1_RS03940 or SS1_RS09800

5. 5-methyl-3-hydroxy-hexanoyl-ACP hydro-lyase, EC 4.2.1.59
   5-methyl-3-hydroxy-hexanoyl-ACP => 5-methyl-trans-hex-2-enoyl-ACP + H2O  (cytosol)

6. 5-methyl-trans-hex-2-enoyl-ACPNAD+ oxidoreductase (A-specific), EC 1.3.1.9
   5-methyl-trans-hex-2-enoyl-ACP + H+ + NADH => 5-methyl-hexanoyl-ACP + NAD+  (cytosol)
   Genes: SS1_RS07460

7. 5-methyl-hexanoyl-ACPmalonyl-[acyl-carrier-protein] C-acyltransferase (decarboxylating), EC 2.3.1.41
   5-methyl-hexanoyl-ACP + H+ + Malonyl-[acyl-carrier protein] => 7-methyl-3-oxo-octanoyl-ACP + acyl carrier protein + CO2  (cytosol)
   Genes: SS1_RS09805 and SS1_RS09785

8. 7-methyl-3-oxo-octanoyl-ACPNADP+ oxidoreductase, EC 1.1.1.100
   7-methyl-3-oxo-octanoyl-ACP + H+ + NADPH <=> 7-methyl-3-hydroxy-octanoyl-ACP + NADP+  (cytosol)
   Genes: SS1_RS03940 or SS1_RS09800

9. 7-methyl-3-hydroxy-octanoyl-ACP hydro-lyase, EC 4.2.1.59
   7-methyl-3-hydroxy-octanoyl-ACP => 7-methyl-trans-oct-2-enoyl-ACP + H2O  (cytosol)

10. 7-methyl-trans-oct-2-enoyl-ACPNAD+ oxidoreductase (A-specific), EC 1.3.1.9
   7-methyl-trans-oct-2-enoyl-ACP + H+ + NADH => 7-methyl-octanoyl-ACP + NAD+  (cytosol)
   Genes: SS1_RS07460

11. 7-methyl-octanoyl-ACPmalonyl-[acyl-carrier-protein] C-acyltransferase (decarboxylating), EC 2.3.1.41
   7-methyl-octanoyl-ACP + H+ + Malonyl-[acyl-carrier protein] => 9-methyl-3-oxo-decanoyl-ACP + acyl carrier protein + CO2  (cytosol)
   Genes: SS1_RS09785 and SS1_RS09805

12. 9-methyl-3-oxo-decanoyl-ACPNADP+ oxidoreductase, EC 1.1.1.100
   9-methyl-3-oxo-decanoyl-ACP + H+ + NADPH <=> 9-methyl-3-hydroxy-decanoyl-ACP + NADP+  (cytosol)
   Genes: SS1_RS03940 or SS1_RS09800

13. 9-methyl-3-hydroxy-decanoyl-ACP hydro-lyase, EC 4.2.1.59
   9-methyl-3-hydroxy-decanoyl-ACP => 9-methyl-trans-dec-2-enoyl-ACP + H2O  (cytosol)

14. 9-methyl-trans-dec-2-enoyl-ACPNAD+ oxidoreductase (A-specific), EC 1.3.1.9
   9-methyl-trans-dec-2-enoyl-ACP + H+ + NADH => 9-methyl-decanoyl-ACP + NAD+  (cytosol)
   Genes: SS1_RS07460

15. 9-methyl-decanoyl-ACPmalonyl-[acyl-carrier-protein] C-acyltransferase (decarboxylating), EC 2.3.1.41
   9-methyl-decanoyl-ACP + H+ + Malonyl-[acyl-carrier protein] => 11-methyl-3-oxo-dodecanoyl-ACP + acyl carrier protein + CO2  (cytosol)
   Genes: SS1_RS09805 and SS1_RS09785

16. 11-methyl-3-oxo-dodecanoyl-ACPNADP+ oxidoreductase, EC 1.1.1.100
   11-methyl-3-oxo-dodecanoyl-ACP + H+ + NADPH <=> 11-methyl-3-hydroxy-dodecanoyl-ACP + NADP+  (cytosol)
   Genes: SS1_RS09800 or SS1_RS03940

17. 11-methyl-3-hydroxy-dodecanoyl-ACP hydro-lyase, EC 4.2.1.59
   11-methyl-3-hydroxy-dodecanoyl-ACP => 11-methyl-trans-dodec-2-enoyl-ACP + H2O  (cytosol)

18. 11-methyl-trans-dodec-2-enoyl-ACPNAD+ oxidoreductase (A-specific), EC 1.3.1.9
   11-methyl-trans-dodec-2-enoyl-ACP + H+ + NADH => 11-methyl-dodecanoyl-ACP + NAD+  (cytosol)
   Genes: SS1_RS07460

19. 11-methyl-dodecanoyl-ACPmalonyl-[acyl-carrier-protein] C-acyltransferase (decarboxylating), EC 2.3.1.41
   11-methyl-dodecanoyl-ACP + H+ + Malonyl-[acyl-carrier protein] => 13-methyl-3-oxo-tetra-decanoyl-ACP + acyl carrier protein + CO2  (cytosol)
   Genes: SS1_RS09785 and SS1_RS09805

20. 13-methyl-3-oxo-tetra-decanoyl-ACPNADP+ oxidoreductase, EC 1.1.1.100
   13-methyl-3-oxo-tetra-decanoyl-ACP + H+ + NADPH <=> 13-methyl-3-hydroxy-tetra-decanoyl-ACP + NADP+  (cytosol)
   Genes: SS1_RS03940 or SS1_RS09800

21. 13-methyl-3-hydroxy-tetra-decanoyl-ACP hydro-lyase, EC 4.2.1.59
   13-methyl-3-hydroxy-tetra-decanoyl-ACP => 13-methyl-trans-tetra-dec-2-enoyl-ACP + H2O  (cytosol)

22. 13-methyl-trans-tetra-dec-2-enoyl-ACPNAD+ oxidoreductase (A-specific), EC 1.3.1.9
   13-methyl-trans-tetra-dec-2-enoyl-ACP + H+ + NADH => 13-methyl-tetra-decanoyl-ACP + NAD+  (cytosol)
   Genes: SS1_RS07460

23. 13-methyl-tetra-decanoyl-ACPmalonyl-[acyl-carrier-protein] C-acyltransferase (decarboxylating), EC 2.3.1.41
   13-methyl-tetra-decanoyl-ACP + H+ + Malonyl-[acyl-carrier protein] => 15-methyl-3-oxo-hexa-decanoyl-ACP + acyl carrier protein + CO2  (cytosol)
   Genes: SS1_RS09785 and SS1_RS09805

24. 15-methyl-3-oxo-hexa-decanoyl-ACPNADP+ oxidoreductase, EC 1.1.1.100
   15-methyl-3-oxo-hexa-decanoyl-ACP + H+ + NADPH <=> 15-methyl-3-hydroxy-hexa-decanoyl-ACP + NADP+  (cytosol)
   Genes: SS1_RS09800 or SS1_RS03940

25. 15-methyl-3-hydroxy-hexa-decanoyl-ACP hydro-lyase, EC 4.2.1.59
   15-methyl-3-hydroxy-hexa-decanoyl-ACP => 15-methyl-trans-hexa-dec-2-enoyl-ACP + H2O  (cytosol)

26. 15-methyl-trans-hexa-dec-2-enoyl-ACPNAD+ oxidoreductase (A-specific), EC 1.3.1.9
   15-methyl-trans-hexa-dec-2-enoyl-ACP + H+ + NADH => 15-methyl-hexa-decanoyl-ACP + NAD+  (cytosol)
   Genes: SS1_RS07460

27. 4-methyl-3-oxo-hexanoyl-ACPmalonyl-[acyl-carrier-protein] C-acyltransferase (decarboxylating), EC 2.3.1.41
   2-methylbutanoyl-ACP,2-methylbutyryl-ACP + H+ + Malonyl-[acyl-carrier protein] => 4-methyl-3-oxo-hexanoyl-ACP + acyl carrier protein + CO2  (cytosol)
   Genes: SS1_RS09785 and SS1_RS09805

28. 4-methyl-3-oxo-hexanoyl-ACPNADP+ oxidoreductase, EC 1.1.1.100
   4-methyl-3-oxo-hexanoyl-ACP + H+ + NADPH <=> 4-methyl-3-hydroxy-hexanoyl-ACP + NADP+  (cytosol)
   Genes: SS1_RS09800 or SS1_RS03940

29. 4-methyl-3-hydroxy-hexanoyl-ACP hydro-lyase, EC 4.2.1.59
   4-methyl-3-hydroxy-hexanoyl-ACP => 4-methyl-trans-hex-2-enoyl-ACP + H2O  (cytosol)

30. 4-methyl-trans-hex-2-enoyl-ACPNAD+ oxidoreductase (A-specific), EC 1.3.1.9
   4-methyl-trans-hex-2-enoyl-ACP + H+ + NADH => 4-methyl-hexanoyl-ACP + NAD+  (cytosol)
   Genes: SS1_RS07460

31. 4-methyl-hexanoyl-ACPmalonyl-[acyl-carrier-protein] C-acyltransferase (decarboxylating), EC 2.3.1.41
   4-methyl-hexanoyl-ACP + H+ + Malonyl-[acyl-carrier protein] => 6-methyl-3-oxo-octanoyl-ACP + acyl carrier protein + CO2  (cytosol)
   Genes: SS1_RS09785 and SS1_RS09805

32. 6-methyl-3-oxo-octanoyl-ACPNADP+ oxidoreductase, EC 1.1.1.100
   6-methyl-3-oxo-octanoyl-ACP + H+ + NADPH <=> 6-methyl-3-hydroxy-octanoyl-ACP + NADP+  (cytosol)
   Genes: SS1_RS09800 or SS1_RS03940

33. 6-methyl-3-hydroxy-octanoyl-ACP hydro-lyase, EC 4.2.1.59
   6-methyl-3-hydroxy-octanoyl-ACP => 6-methyl-trans-oct-2-enoyl-ACP + H2O  (cytosol)

34. 6-methyl-trans-oct-2-enoyl-ACPNAD+ oxidoreductase (A-specific), EC 1.3.1.9
   6-methyl-trans-oct-2-enoyl-ACP + H+ + NADH => 6-methyl-octanoyl-ACP + NAD+  (cytosol)
   Genes: SS1_RS07460

35. 6-methyl-octanoyl-ACPmalonyl-[acyl-carrier-protein] C-acyltransferase (decarboxylating), EC 2.3.1.41
   6-methyl-octanoyl-ACP + H+ + Malonyl-[acyl-carrier protein] => 8-methyl-3-oxo-decanoyl-ACP + acyl carrier protein + CO2  (cytosol)
   Genes: SS1_RS09805 and SS1_RS09785

36. 8-methyl-3-oxo-decanoyl-ACPNADP+ oxidoreductase, EC 1.1.1.100
   8-methyl-3-oxo-decanoyl-ACP + H+ + NADPH <=> 8-methyl-3-hydroxy-decanoyl-ACP + NADP+  (cytosol)
   Genes: SS1_RS03940 or SS1_RS09800

37. 8-methyl-3-hydroxy-decanoyl-ACP hydro-lyase, EC 4.2.1.59
   8-methyl-3-hydroxy-decanoyl-ACP => 8-methyl-trans-dec-2-enoyl-ACP + H2O  (cytosol)

38. 8-methyl-trans-dec-2-enoyl-ACPNAD+ oxidoreductase (A-specific), EC 1.3.1.9
   8-methyl-trans-dec-2-enoyl-ACP + H+ + NADH => 8-methyl-decanoyl-ACP + NAD+  (cytosol)
   Genes: SS1_RS07460

39. 8-methyl-decanoyl-ACPmalonyl-[acyl-carrier-protein] C-acyltransferase (decarboxylating), EC 2.3.1.41
   8-methyl-decanoyl-ACP + H+ + Malonyl-[acyl-carrier protein] => 10-methyl-3-oxo-dodecanoyl-ACP + acyl carrier protein + CO2  (cytosol)
   Genes: SS1_RS09785 and SS1_RS09805

40. 10-methyl-3-oxo-dodecanoyl-ACPNADP+ oxidoreductase, EC 1.1.1.100
   10-methyl-3-oxo-dodecanoyl-ACP + H+ + NADPH <=> 10-methyl-3-hydroxy-dodecanoyl-ACP + NADP+  (cytosol)
   Genes: SS1_RS03940 or SS1_RS09800

41. 10-methyl-3-hydroxy-dodecanoyl-ACP hydro-lyase, EC 4.2.1.59
   10-methyl-3-hydroxy-dodecanoyl-ACP => 10-methyl-trans-dodec-2-enoyl-ACP + H2O  (cytosol)

42. 10-methyl-trans-dodec-2-enoyl-ACPNAD+ oxidoreductase (A-specific), EC 1.3.1.9
   10-methyl-trans-dodec-2-enoyl-ACP + H+ + NADH => 10-methyl-dodecanoyl-ACP + NAD+  (cytosol)
   Genes: SS1_RS07460

43. 10-methyl-dodecanoyl-ACPmalonyl-[acyl-carrier-protein] C-acyltransferase (decarboxylating), EC 2.3.1.41
   10-methyl-dodecanoyl-ACP + H+ + Malonyl-[acyl-carrier protein] => 12-methyl-3-oxo-tetra-decanoyl-ACP + acyl carrier protein + CO2  (cytosol)
   Genes: SS1_RS09805 and SS1_RS09785

44. 12-methyl-3-oxo-tetra-decanoyl-ACPNADP+ oxidoreductase, EC 1.1.1.100
   12-methyl-3-oxo-tetra-decanoyl-ACP + H+ + NADPH <=> 12-methyl-3-hydroxy-tetra-decanoyl-ACP + NADP+  (cytosol)
   Genes: SS1_RS09800 or SS1_RS03940

45. 12-methyl-3-hydroxy-tetra-decanoyl-ACP hydro-lyase, EC 4.2.1.59
   12-methyl-3-hydroxy-tetra-decanoyl-ACP => 12-methyl-trans-tetra-dec-2-enoyl-ACP + H2O  (cytosol)

46. 12-methyl-trans-tetra-dec-2-enoyl-ACPNAD+ oxidoreductase (A-specific), EC 1.3.1.9
   12-methyl-trans-tetra-dec-2-enoyl-ACP + H+ + NADH => 12-methyl-tetra-decanoyl-ACP + NAD+  (cytosol)
   Genes: SS1_RS07460

47. 12-methyl-tetra-decanoyl-ACPmalonyl-[acyl-carrier-protein] C-acyltransferase (decarboxylating), EC 2.3.1.41
   12-methyl-tetra-decanoyl-ACP + H+ + Malonyl-[acyl-carrier protein] => 14-methyl-3-oxo-hexa-decanoyl-ACP + acyl carrier protein + CO2  (cytosol)
   Genes: SS1_RS09785 and SS1_RS09805

48. 14-methyl-3-oxo-hexa-decanoyl-ACPNADP+ oxidoreductase, EC 1.1.1.100
   14-methyl-3-oxo-hexa-decanoyl-ACP + H+ + NADPH <=> 14-methyl-3-hydroxy-hexa-decanoyl-ACP + NADP+  (cytosol)
   Genes: SS1_RS09800 or SS1_RS03940

49. 14-methyl-3-hydroxy-hexa-decanoyl-ACP hydro-lyase, EC 4.2.1.59
   14-methyl-3-hydroxy-hexa-decanoyl-ACP => 14-methyl-trans-hexa-dec-2-enoyl-ACP + H2O  (cytosol)

50. 14-methyl-trans-hexa-dec-2-enoyl-ACPNAD+ oxidoreductase (A-specific), EC 1.3.1.9
   14-methyl-trans-hexa-dec-2-enoyl-ACP + H+ + NADH => 14-methyl-hexa-decanoyl-ACP + NAD+  (cytosol)
   Genes: SS1_RS07460

51. enoyl-[acyl-carrier-protein] reductase (NADH) (n-C10:0), EC 1.3.1.9
   H+ + NADH + trans-Dec-2-enoyl-[acyl-carrier protein] => Decanoyl-ACP (n-C10:0ACP) + NAD+  (cytosol)
   Genes: SS1_RS07460

52. 3-oxoacyl-[acyl-carrier-protein] synthase (n-C12:0), EC 2.3.1.41
   Decanoyl-ACP (n-C10:0ACP) + H+ + Malonyl-[acyl-carrier protein] => 3-Oxododecanoyl-[acyl-carrier protein] + acyl carrier protein + CO2  (cytosol)
   Genes: SS1_RS09785 and SS1_RS09805

53. 3-oxoacyl-[acyl-carrier-protein] reductase (n-C12:0), EC 1.1.1.100
   3-Oxododecanoyl-[acyl-carrier protein] + H+ + NADPH <=> (R)-3-Hydroxydodecanoyl-[acyl-carrier protein] + NADP+  (cytosol)
   Genes: SS1_RS09800 or SS1_RS03940

54. 10-methyl-trans-undec-2-enoyl-ACPNAD+ oxidoreductase (A-specific), EC 1.3.1.9
   10-methyl-trans-undec-2-enoyl-ACP + H+ + NADH => 10-methyl-undecanoyl-ACP + NAD+  (cytosol)
   Genes: SS1_RS07460

55. 10-methyl-undecanoyl-ACPmalonyl-[acyl-carrier-protein] C-acyltransferase (decarboxylating), EC 2.3.1.41
   10-methyl-undecanoyl-ACP + H+ + Malonyl-[acyl-carrier protein] => 12-methyl-3-oxo-tridecanoyl-ACP + acyl carrier protein + CO2  (cytosol)
   Genes: SS1_RS09785 and SS1_RS09805

56. 12-methyl-3-oxo-tridecanoyl-ACPNADP+ oxidoreductase, EC 1.1.1.100
   12-methyl-3-oxo-tridecanoyl-ACP + H+ + NADPH <=> 12-methyl-3-hydroxy-tridecanoyl-ACP + NADP+  (cytosol)
   Genes: SS1_RS03940 or SS1_RS09800

57. enoyl-[acyl-carrier-protein] reductase (NADH) (n-C12:0), EC 1.3.1.9
   H+ + NADH + trans-Dodec-2-enoyl-[acyl-carrier protein] => Dodecanoyl-ACP (n-C12:0ACP) + NAD+  (cytosol)
   Genes: SS1_RS07460

58. 3-oxoacyl-[acyl-carrier-protein] synthase (n-C14:0), EC 2.3.1.41
   Dodecanoyl-ACP (n-C12:0ACP) + H+ + Malonyl-[acyl-carrier protein] => 3-Oxotetradecanoyl-[acyl-carrier protein] + acyl carrier protein + CO2  (cytosol)
   Genes: SS1_RS09805 and SS1_RS09785

59. 3-oxoacyl-[acyl-carrier-protein] reductase (n-C14:0), EC 1.1.1.100
   3-Oxotetradecanoyl-[acyl-carrier protein] + H+ + NADPH <=> (R)-3-Hydroxytetradecanoyl-[acyl-carrier protein] + NADP+  (cytosol)
   Genes: SS1_RS03940 or SS1_RS09800

60. 12-methyl-trans-tridec-2-enoyl-ACPNAD+ oxidoreductase (A-specific), EC 1.3.1.9
   12-methyl-trans-tridec-2-enoyl-ACP + H+ + NADH => 12-methyl-tridecanoyl-ACP + NAD+  (cytosol)
   Genes: SS1_RS07460

61. 12-methyl-tridecanoyl-ACPmalonyl-[acyl-carrier-protein] C-acyltransferase (decarboxylating), EC 2.3.1.41
   12-methyl-tridecanoyl-ACP + H+ + Malonyl-[acyl-carrier protein] => 14-methyl-3-oxo-pentadecanoyl-ACP + acyl carrier protein + CO2  (cytosol)
   Genes: SS1_RS09785 and SS1_RS09805

62. 14-methyl-3-oxo-pentadecanoyl-ACPNADP+ oxidoreductase, EC 1.1.1.100
   14-methyl-3-oxo-pentadecanoyl-ACP + H+ + NADPH <=> 14-methyl-3-hydroxy-pentadecanoyl-ACP + NADP+  (cytosol)
   Genes: SS1_RS09800 or SS1_RS03940

63. enoyl-[acyl-carrier-protein] reductase (NADH) (n-C14:0), EC 1.3.1.9
   H+ + NADH + trans-Tetradec-2-enoyl-[acyl-carrier protein] => Myristoyl-ACP (n-C14:0ACP) + NAD+  (cytosol)
   Genes: SS1_RS07460

64. 3-oxoacyl-[acyl-carrier-protein] synthase (n-C16:0), EC 2.3.1.41
   H+ + Malonyl-[acyl-carrier protein] + Myristoyl-ACP (n-C14:0ACP) => 3-Oxohexadecanoyl-[acyl-carrier protein] + acyl carrier protein + CO2  (cytosol)
   Genes: SS1_RS09785 and SS1_RS09805

65. 3-oxoacyl-[acyl-carrier-protein] reductase (n-C16:0), EC 1.1.1.100
   3-Oxohexadecanoyl-[acyl-carrier protein] + H+ + NADPH <=> R-3-hydroxypalmitoyl-[acyl-carrier protein] + NADP+  (cytosol)
   Genes: SS1_RS09800 or SS1_RS03940

66. 14-methyl-trans-pentadec-2-enoyl-ACPNAD+ oxidoreductase (A-specific), EC 1.3.1.9
   14-methyl-trans-pentadec-2-enoyl-ACP + H+ + NADH => 14-methyl-pentadecanoyl-ACP + NAD+  (cytosol)
   Genes: SS1_RS07460

67. enoyl-[acyl-carrier-protein] reductase (NADH) (n-C16:0), EC 1.3.1.9
   H+ + NADH + trans-Hexadec-2-enoyl-[acyl-carrier protein] => NAD+ + Palmitoyl-ACP (n-C16:0ACP)  (cytosol)
   Genes: SS1_RS07460

68. 3-oxoacyl-[acyl-carrier-protein] synthase (n-C18:0), EC 2.3.1.41
   H+ + Malonyl-[acyl-carrier protein] + Palmitoyl-ACP (n-C16:0ACP) => 3-Oxooctadecanoyl-[acyl-carrier protein] + acyl carrier protein + CO2  (cytosol)
   Genes: SS1_RS09805 and SS1_RS09785

69. 3-oxoacyl-[acyl-carrier-protein] reductase (n-C18:0), EC 1.1.1.100
   3-Oxooctadecanoyl-[acyl-carrier protein] + H+ + NADPH <=> (R)-3-Hydroxyoctadecanoyl-[acyl-carrier protein] + NADP+  (cytosol)
   Genes: SS1_RS03940 or SS1_RS09800

70. enoyl-[acyl-carrier-protein] reductase (NADH) (n-C18:0), EC 1.3.1.9
   H+ + NADH + trans-octadec-2-enoyl-[acyl-carrier protein] => NAD+ + Octadecanoyl-ACP (n-C18:0ACP)  (cytosol)
   Genes: SS1_RS07460

71. enoyl-[acyl-carrier-protein] reductase (NADH) (n-C4:0), EC 1.3.1.9
   But-2-enoyl-[acyl-carrier protein] + H+ + NADH => Butyryl-ACP (n-C4:0ACP) + NAD+  (cytosol)
   Genes: SS1_RS07460

72. 3-oxoacyl-[acyl-carrier-protein] synthase (n-C6:0), EC 2.3.1.41
   Butyryl-ACP (n-C4:0ACP) + H+ + Malonyl-[acyl-carrier protein] => 3-Oxohexanoyl-[acyl-carrier protein] + acyl carrier protein + CO2  (cytosol)
   Genes: SS1_RS09805 and SS1_RS09785

73. 3-oxoacyl-[acyl-carrier-protein] reductase (n-C6:0), EC 1.1.1.100
   3-Oxohexanoyl-[acyl-carrier protein] + H+ + NADPH <=> (R)-3-Hydroxyhexanoyl-[acyl-carrier protein] + NADP+  (cytosol)
   Genes: SS1_RS03940 or SS1_RS09800

74. 4-methyl-trans-pent-2-enoyl-ACPNAD+ oxidoreductase (A-specific), EC 1.3.1.9
   4-methyl-trans-pent-2-enoyl-ACP + H+ + NADH => 4-methyl-pentanoyl-ACP + NAD+  (cytosol)
   Genes: SS1_RS07460

75. 4-methyl-pentanoyl-ACPmalonyl-[acyl-carrier-protein] C-acyltransferase (decarboxylating), EC 2.3.1.41
   4-methyl-pentanoyl-ACP + H+ + Malonyl-[acyl-carrier protein] => 6-methyl-3-oxo-heptanoyl-ACP + acyl carrier protein + CO2  (cytosol)
   Genes: SS1_RS09805 and SS1_RS09785

76. 6-methyl-3-oxo-heptanoyl-ACPNADP+ oxidoreductase, EC 1.1.1.100
   6-methyl-3-oxo-heptanoyl-ACP + H+ + NADPH <=> 6-methyl-3-hydroxy-heptanoyl-ACP + NADP+  (cytosol)
   Genes: SS1_RS03940 or SS1_RS09800

77. enoyl-[acyl-carrier-protein] reductase (NADH) (n-C6:0), EC 1.3.1.9
   H+ + NADH + trans-Hex-2-enoyl-[acyl-carrier protein] => Hexanoyl-ACP (n-C6:0ACP) + NAD+  (cytosol)
   Genes: SS1_RS07460

78. 3-oxoacyl-[acyl-carrier-protein] synthase (n-C8:0), EC 2.3.1.41
   H+ + Hexanoyl-ACP (n-C6:0ACP) + Malonyl-[acyl-carrier protein] => 3-Oxooctanoyl-[acyl-carrier protein] + acyl carrier protein + CO2  (cytosol)
   Genes: SS1_RS09805 and SS1_RS09785

79. 3-oxoacyl-[acyl-carrier-protein] reductase (n-C8:0), EC 1.1.1.100
   3-Oxooctanoyl-[acyl-carrier protein] + H+ + NADPH <=> (R)-3-Hydroxyoctanoyl-[acyl-carrier protein] + NADP+  (cytosol)
   Genes: SS1_RS09800 or SS1_RS03940

80. 6-methyl-trans-hept-2-enoyl-ACPNAD+ oxidoreductase (A-specific), EC 1.3.1.9
   6-methyl-trans-hept-2-enoyl-ACP + H+ + NADH => 6-methyl-heptanoyl-ACP + NAD+  (cytosol)
   Genes: SS1_RS07460

81. 6-methyl-heptanoyl-ACPmalonyl-[acyl-carrier-protein] C-acyltransferase (decarboxylating), EC 2.3.1.41
   6-methyl-heptanoyl-ACP + H+ + Malonyl-[acyl-carrier protein] => 8-methyl-3-oxo-nonanoyl-ACP + acyl carrier protein + CO2  (cytosol)
   Genes: SS1_RS09785 and SS1_RS09805

82. 8-methyl-3-oxo-nonanoyl-ACPNADP+ oxidoreductase, EC 1.1.1.100
   8-methyl-3-oxo-nonanoyl-ACP + H+ + NADPH <=> 8-methyl-3-hydroxy-nonanoyl-ACP + NADP+  (cytosol)
   Genes: SS1_RS03940 or SS1_RS09800

83. enoyl-[acyl-carrier-protein] reductase (NADH) (n-C8:0), EC 1.3.1.9
   H+ + NADH + trans-Oct-2-enoyl-[acyl-carrier protein] => NAD+ + Octanoyl-ACP (n-C8:0ACP)  (cytosol)
   Genes: SS1_RS07460

84. 3-oxoacyl-[acyl-carrier-protein] synthase (n-C10:0), EC 2.3.1.41
   H+ + Malonyl-[acyl-carrier protein] + Octanoyl-ACP (n-C8:0ACP) => 3-Oxodecanoyl-[acyl-carrier protein] + acyl carrier protein + CO2  (cytosol)
   Genes: SS1_RS09785 and SS1_RS09805

85. 3-oxoacyl-[acyl-carrier-protein] reductase (n-C10:0), EC 1.1.1.100
   3-Oxodecanoyl-[acyl-carrier protein] + H+ + NADPH <=> (R)-3-Hydroxydecanoyl-[acyl-carrier protein] + NADP+  (cytosol)
   Genes: SS1_RS03940 or SS1_RS09800

86. 8-methyl-trans-non-2-enoyl-ACPNAD+ oxidoreductase (A-specific), EC 1.3.1.9
   8-methyl-trans-non-2-enoyl-ACP + H+ + NADH => 8-methyl-nonanoyl-ACP + NAD+  (cytosol)
   Genes: SS1_RS07460

87. 8-methyl-nonanoyl-ACPmalonyl-[acyl-carrier-protein] C-acyltransferase (decarboxylating), EC 2.3.1.41
   8-methyl-nonanoyl-ACP + H+ + Malonyl-[acyl-carrier protein] => 10-methyl-3-oxo-undecanoyl-ACP + acyl carrier protein + CO2  (cytosol)
   Genes: SS1_RS09785 and SS1_RS09805

88. 10-methyl-3-oxo-undecanoyl-ACPNADP+ oxidoreductase, EC 1.1.1.100
   10-methyl-3-oxo-undecanoyl-ACP + H+ + NADPH <=> 10-methyl-3-hydroxy-undecanoyl-ACP + NADP+  (cytosol)
   Genes: SS1_RS09800 or SS1_RS03940

89. Fatty-Acid- Coenzyme A Ligase (Tetradecanoate), EC 6.2.1.3
   ATP + CoA + tetradecanoate (n-C14:0) => AMP + Diphosphate + Tetradecanoyl-CoA (n-C14:0CoA)  (cytosol)
   Genes: SS1_RS06970

90. C160 Fatty Acid Activation, EC 6.2.1.3
   ATP + CoA + Hexadecanoate (n-C16:0) => AMP + Palmitoyl-CoA (n-C16:0CoA) + Diphosphate  (cytosol)
   Genes: SS1_RS06970

91. Fatty-Acid- Coenzyme A Ligase (Hexadecenoate)
   ATP + CoA + Hexadecenoate (n-C16:1) <=> AMP + Hexadecenoyl-CoA (n-C16:1CoA) + Diphosphate  (cytosol)
   Genes: SS1_RS06970

92. C180 Fatty Acid Activation, EC 6.2.1.3
   ATP + CoA + octadecanoate (n-C18:0) => AMP + Diphosphate + Stearoyl-CoA (n-C18:0CoA)  (cytosol)
   Genes: SS1_RS06970

93. C181 Fatty Acid Activation, EC 6.2.1.3
   ATP + CoA + octadecenoate (n-C18:1) => AMP + Octadecenoyl-CoA (n-C18:1CoA) + Diphosphate  (cytosol)
   Genes: SS1_RS06970

94. fatty-acid--CoA ligase (ANTEISO15), EC 6.2.1.3
   ATP + CoA + Fatty acid (Anteiso-C15:0) <=> fa4coa,Anteiso-C15:0 CoA Anteisopentadecanoyl-CoA + AMP + Diphosphate  (cytosol)
   Genes: SS1_RS06970

95. fatty-acid--CoA ligase (ANTEISO17), EC 6.2.1.3
   ATP + CoA + Fatty acid (Anteiso-C17:0) <=> fa12coa,Anteiso-C17:0 CoA Anteisoheptadecanoyl-CoA + AMP + Diphosphate  (cytosol)
   Genes: SS1_RS06970

96. fatty-acid--CoA ligase (ISO14), EC 6.2.1.3
   ATP + CoA + Fatty acid (Iso-C14:0) <=> AMP + fa1coa,Iso-C14:0 CoA Isotetradecanoyl-CoA + Diphosphate  (cytosol)
   Genes: SS1_RS06970

97. fatty-acid--CoA ligase (ISO15), EC 6.2.1.3
   ATP + CoA + Fatty acid (Iso-C15:0) <=> AMP + fa3coa,Iso-C15:0 CoA Isopentadecanoyl-CoA + Diphosphate  (cytosol)
   Genes: SS1_RS06970

98. fatty-acid--CoA ligase (ISO16), EC 6.2.1.3
   ATP + CoA + Fatty acid (iso-C16:0) <=> AMP + fa6coa,Iso-C16:0 CoA Isohexadecanoyl-CoA + Diphosphate  (cytosol)
   Genes: SS1_RS06970

99. fatty-acid--CoA ligase (ISO17), EC 6.2.1.3
   ATP + CoA + Fatty acid (Iso-C17:0) <=> AMP + fa11coa, Iso-C17:0 CoA Isoheptadecanoyl-CoA + Diphosphate  (cytosol)
   Genes: SS1_RS06970

100. beta-ketoacyl-ACP synthase, EC 2.3.1.41
   Acetyl-ACP + H+ + Malonyl-[acyl-carrier protein] => acyl carrier protein + Acetoacetyl-ACP + CO2  (cytosol)
   Genes: SS1_RS09785 and SS1_RS09805

101. 3-oxoacyl-[acyl-carrier-protein] reductase (n-C4:0), EC 1.1.1.100
   Acetoacetyl-ACP + H+ + NADPH <=> (3R)-3-Hydroxyacyl-[acyl-carrier protein] + NADP+  (cytosol)
   Genes: SS1_RS03940 or SS1_RS09800

Genes: SS1_RS03940, SS1_RS09800, SS1_RS09785, SS1_RS09805, SS1_RS07460, SS1_RS06970

Subsystem: Fatty acid synthesis